# Microbial metabolism in diverse environments - Horticoccus luteus
KEGG pathway ole01120
Organism: Horticoccus luteus (Prokaryotes > Bacteria > Verrucomicrobiota > Horticoccus)
Genes are placed on KEGG's reference pathway by orthology. The organism may not use every step.
Class: Pathway map

Pentose phosphate pathway (Pentose phosphate cycle) (module M00004, complete in this genome)
1. beta-D-Glucose 6-phosphate <=> D-Glucono-1,5-lactone 6-phosphate. beta-D-Glucose 6-phosphate + NADP+ <=> D-Glucono-1,5-lactone 6-phosphate + NADPH + H+ (R02736, EC 1.1.1.363, 1.1.1.49). Catalysed by glucose-6-phosphate 1-dehydrogenase: zwf (K0B96_09040), zwf (K0B96_16340). Alternatively: beta-D-Glucose 6-phosphate + NAD+ <=> D-Glucono-1,5-lactone 6-phosphate + NADH + H+ (R10907, EC 1.1.1.363). Catalysed by glucose-6-phosphate 1-dehydrogenase: zwf.
2. D-Glucono-1,5-lactone 6-phosphate <=> 6-Phospho-D-gluconate. D-Glucono-1,5-lactone 6-phosphate + H2O <=> 6-Phospho-D-gluconate (R02035, EC 3.1.1.31). Catalysed by 6-phosphogluconolactonase: K0B96_06325.
3. 6-Phospho-D-gluconate <=> D-Ribulose 5-phosphate. 6-Phospho-D-gluconate + NADP+ <=> D-Ribulose 5-phosphate + CO2 + NADPH + H+ (R01528, EC 1.1.1.44). Catalysed by 6-phosphogluconate dehydrogenase: gndA (K0B96_00310), gnd (K0B96_16335). Alternatively: 6-Phospho-D-gluconate + NAD+ <=> D-Ribulose 5-phosphate + CO2 + NADH + H+ (R10221, EC 1.1.1.343). Catalysed by 6-phosphogluconate dehydrogenase: gndA, gnd.
4. D-Ribulose 5-phosphate <=> D-Xylulose 5-phosphate (R01529, EC 5.1.3.1). Catalysed by ribulose-phosphate 3-epimerase: rpe (K0B96_06045).
5. From the product of step 3: D-Ribulose 5-phosphate <=> D-Ribose 5-phosphate. D-Ribose 5-phosphate <=> D-Ribulose 5-phosphate (R01056, EC 5.3.1.6). Catalysed by ribose 5-phosphate isomerase B: rpiB (K0B96_10655).
6. D-Ribose 5-phosphate + D-Xylulose 5-phosphate <=> Sedoheptulose 7-phosphate + D-Glyceraldehyde 3-phosphate. Sedoheptulose 7-phosphate + D-Glyceraldehyde 3-phosphate <=> D-Ribose 5-phosphate + D-Xylulose 5-phosphate (R01641, EC 2.2.1.1). Catalysed by transketolase: tkt (K0B96_06000).
7. Sedoheptulose 7-phosphate + D-Glyceraldehyde 3-phosphate <=> D-Erythrose 4-phosphate + D-Fructose 6-phosphate (R08575, EC 2.2.1.2). Catalysed by transaldolase: tal (K0B96_01520).
8. D-Erythrose 4-phosphate + D-Xylulose 5-phosphate <=> D-Fructose 6-phosphate + D-Glyceraldehyde 3-phosphate. D-Fructose 6-phosphate + D-Glyceraldehyde 3-phosphate <=> D-Erythrose 4-phosphate + D-Xylulose 5-phosphate (R01067, EC 2.2.1.1). Catalysed by transketolase: tkt.
9. D-Fructose 6-phosphate <=> alpha-D-Glucose 6-phosphate. alpha-D-Glucose 6-phosphate <=> D-Fructose 6-phosphate (R13199, EC 5.3.1.9). Catalysed by glucose-6-phosphate isomerase: K0B96_08070.
10. alpha-D-Glucose 6-phosphate <=> beta-D-Glucose 6-phosphate (R02739, EC 5.3.1.9). Catalysed by glucose-6-phosphate isomerase: K0B96_08070.

CAM (Crassulacean acid metabolism), dark (module M00168, complete in this genome)
1. Phosphoenolpyruvate + CO2 <=> Oxaloacetate. Orthophosphate + Oxaloacetate <=> H2O + Phosphoenolpyruvate + CO2 (R00345, EC 4.1.1.31). Catalysed by phosphoenolpyruvate carboxylase: ppc (K0B96_08500).
2. Oxaloacetate <=> (S)-Malate. (S)-Malate + NAD+ <=> Oxaloacetate + NADH + H+ (R00342, EC 1.1.1.37). Catalysed by malate dehydrogenase: K0B96_01730.

Reductive citrate cycle (Arnon-Buchanan cycle) (module M00173, partly present)
1. Acetyl-CoA <=> Pyruvate. Reaction R01196 or R10866. No gene is listed for this step.
2. Pyruvate <=> Phosphoenolpyruvate. ATP + Pyruvate + Orthophosphate <=> AMP + Phosphoenolpyruvate + Diphosphate (R00206, EC 2.7.9.1). Catalysed by pyruvate, orthophosphate dikinase: ppdK (K0B96_08780).
3. Phosphoenolpyruvate <=> Oxaloacetate. Reaction R00345 (ppc), as in step 1 of module M00168.
- Alternative to steps 2-3: Pyruvate <=> Oxaloacetate. ATP + Pyruvate + HCO3- <=> ADP + Orthophosphate + Oxaloacetate (R00344, EC 6.4.1.1). Catalysed by pyruvate carboxylase: K0B96_00430.
4. Oxaloacetate <=> (S)-Malate. Reaction R00342 (K0B96_01730), as in step 2 of module M00168.
5. (S)-Malate <=> Fumarate. (S)-Malate <=> Fumarate + H2O (R01082, EC 4.2.1.2). Catalysed by fumarate hydratase, class I: K0B96_12400; fumarate hydratase, class II: K0B96_02850.
6. Fumarate <=> Succinate. Quinone + Succinate <=> Hydroquinone + Fumarate (R02164, EC 1.3.5.1). Catalysed by succinate dehydrogenase flavoprotein subunit: K0B96_01350; succinate dehydrogenase iron-sulfur subunit: K0B96_01355; succinate dehydrogenase cytochrome b subunit: K0B96_01345.
7. Succinate <=> Succinyl-CoA. ATP + Succinate + CoA <=> ADP + Orthophosphate + Succinyl-CoA (R00405, EC 6.2.1.5). Catalysed by succinyl-CoA synthetase alpha subunit: sucD (K0B96_11225); succinyl-CoA synthetase beta subunit: sucC (K0B96_11220).
8. Succinyl-CoA <=> 2-Oxoglutarate. Reaction R01197. No gene is listed for this step.
9. 2-Oxoglutarate <=> Isocitrate. Isocitrate + NADP+ <=> 2-Oxoglutarate + CO2 + NADPH + H+ (R00267, EC 1.1.1.42). Catalysed by isocitrate dehydrogenase: K0B96_05665.
10. Isocitrate <=> cis-Aconitate. Isocitrate <=> cis-Aconitate + H2O (R01900, EC 4.2.1.3). Catalysed by aconitate hydratase: K0B96_09020.
11. cis-Aconitate <=> Citrate. Citrate <=> cis-Aconitate + H2O (R01325, EC 4.2.1.3). Catalysed by aconitate hydratase: K0B96_09020.
12. Citrate <=> (3S)-Citryl-CoA. Reaction R01322. No gene is listed for this step.
13. (3S)-Citryl-CoA <=> Oxaloacetate + Acetyl-CoA. Reaction R00354. No gene is listed for this step.

Reductive pentose phosphate cycle (Calvin cycle) (module M00165, partly present)
1. CO2 + D-Ribulose 1,5-bisphosphate <=> 3-Phospho-D-glycerate. Reaction R00024. No gene is listed for this step.
2. 3-Phospho-D-glycerate <=> 3-Phospho-D-glyceroyl phosphate. ATP + 3-Phospho-D-glycerate <=> ADP + 3-Phospho-D-glyceroyl phosphate (R01512, EC 2.7.2.3). Catalysed by phosphoglycerate kinase: pgk (K0B96_04385).
3. 3-Phospho-D-glyceroyl phosphate <=> D-Glyceraldehyde 3-phosphate. D-Glyceraldehyde 3-phosphate + Orthophosphate + NAD+ <=> 3-Phospho-D-glyceroyl phosphate + NADH + H+ (R01061, EC 1.2.1.12). Catalysed by glyceraldehyde 3-phosphate dehydrogenase (phosphorylating): gap (K0B96_04380).
4. D-Glyceraldehyde 3-phosphate <=> Glycerone phosphate (R01015, EC 5.3.1.1). Catalysed by triosephosphate isomerase (TIM): tpiA (K0B96_04390).
5. D-Glyceraldehyde 3-phosphate + Glycerone phosphate <=> D-Fructose 1,6-bisphosphate. D-Fructose 1,6-bisphosphate <=> Glycerone phosphate + D-Glyceraldehyde 3-phosphate (R01068, EC 4.1.2.13). Catalysed by fructose-bisphosphate aldolase, class I: K0B96_16350; fructose-bisphosphate aldolase, class II: K0B96_09665.
6. D-Fructose 1,6-bisphosphate <=> D-Fructose 6-phosphate. Reaction R00762. No gene is listed for this step.
7. D-Fructose 6-phosphate + D-Glyceraldehyde 3-phosphate <=> D-Erythrose 4-phosphate + D-Xylulose 5-phosphate. Reaction R01067 (tkt), as in step 8 of module M00004.
8. D-Erythrose 4-phosphate + Glycerone phosphate <=> Sedoheptulose 1,7-bisphosphate. Sedoheptulose 1,7-bisphosphate <=> Glycerone phosphate + D-Erythrose 4-phosphate (R01829, EC 4.1.2.13). Catalysed by fructose-bisphosphate aldolase, class I: K0B96_16350; fructose-bisphosphate aldolase, class II: K0B96_09665.
9. From the product of step 7: D-Erythrose 4-phosphate + D-Fructose 6-phosphate <=> Sedoheptulose 7-phosphate + D-Glyceraldehyde 3-phosphate. Reaction R08575 (tal), as in step 7 of module M00004.
10. From the product of step 8: Sedoheptulose 1,7-bisphosphate <=> Sedoheptulose 7-phosphate. Reaction R01845. No gene is listed for this step.
11. Sedoheptulose 7-phosphate + D-Glyceraldehyde 3-phosphate <=> D-Ribose 5-phosphate + D-Xylulose 5-phosphate. Reaction R01641 (tkt), as in step 6 of module M00004.
12. D-Ribose 5-phosphate <=> D-Ribulose 5-phosphate. Reaction R01056 (rpiB), as in step 5 of module M00004.
13. From the product of step 11: D-Xylulose 5-phosphate <=> D-Ribulose 5-phosphate. Reaction R01529 (rpe), as in step 4 of module M00004.
14. D-Ribulose 5-phosphate <=> D-Ribulose 1,5-bisphosphate. Reaction R01523. No gene is listed for this step.

Formaldehyde assimilation, serine pathway (module M00346, partly present)
1. Glycine <=> L-Serine. 5,10-Methylenetetrahydrofolate + Glycine + H2O <=> Tetrahydrofolate + L-Serine (R00945, EC 2.1.2.1). Catalysed by glycine hydroxymethyltransferase: K0B96_04755.
2. L-Serine <=> Hydroxypyruvate. Reaction R00588. No gene is listed for this step.
3. Hydroxypyruvate <=> D-Glycerate. D-Glycerate + NAD+ <=> Hydroxypyruvate + NADH + H+ (R01388, EC 1.1.1.29). Catalysed by glycerate dehydrogenase: K0B96_02985.
4. D-Glycerate <=> 2-Phospho-D-glycerate. D-Glycerate + ATP <=> 2-Phospho-D-glycerate + ADP (R08572, EC 2.7.1.165). Catalysed by glycerate 2-kinase: K0B96_12140.
5. 2-Phospho-D-glycerate <=> Phosphoenolpyruvate. 2-Phospho-D-glycerate <=> Phosphoenolpyruvate + H2O (R00658, EC 4.2.1.11). Catalysed by enolase 1/2/3: eno (K0B96_06255).
6. Phosphoenolpyruvate <=> Oxaloacetate. Reaction R00345 (ppc), as in step 1 of module M00168.
7. Oxaloacetate <=> (S)-Malate. Reaction R00342 (K0B96_01730), as in step 2 of module M00168.
8. (S)-Malate <=> L-Malyl-CoA. Reaction R01256. No gene is listed for this step.
9. L-Malyl-CoA <=> Glyoxylate. Reaction R00473. No gene is listed for this step.
10. Glyoxylate <=> Glycine. Reaction R00588. No gene is listed for this step.

Semi-phosphorylative Entner-Doudoroff pathway, gluconate => glycerate-3P (module M00308, partly present)
1. D-Gluconic acid <=> 2-Dehydro-3-deoxy-D-gluconate. Reaction R01538. No gene is listed for this step.
2. 2-Dehydro-3-deoxy-D-gluconate <=> 2-Dehydro-3-deoxy-6-phospho-D-gluconate. ATP + 2-Dehydro-3-deoxy-D-gluconate <=> ADP + 2-Dehydro-3-deoxy-6-phospho-D-gluconate (R01541, EC 2.7.1.45). Catalysed by 2-dehydro-3-deoxygluconokinase: K0B96_14765.
3. 2-Dehydro-3-deoxy-6-phospho-D-gluconate <=> D-Glyceraldehyde 3-phosphate + Pyruvate (R05605, EC 4.1.2.14). Catalysed by 2-dehydro-3-deoxyphosphogluconate aldolase / (4S)-4-hydroxy-2-oxoglutarate aldolase: eda (K0B96_13600).
4. D-Glyceraldehyde 3-phosphate <=> 3-Phospho-D-glyceroyl phosphate. Reaction R01061 (gap), as in step 3 of module M00165.
5. 3-Phospho-D-glyceroyl phosphate <=> 3-Phospho-D-glycerate. Reaction R01512 (pgk), as in step 2 of module M00165.

Denitrification, nitrate => nitrogen (module M00529, partly present)
1. Nitrate <=> Nitrite. Reaction R00798. No gene is listed for this step.
2. Nitrite <=> Nitric oxide. Nitric oxide + H2O + Ferricytochrome c <=> Nitrite + Ferrocytochrome c + H+ (R00783, EC 1.7.2.1). Catalysed by nitrite reductase (NO-forming): nirK (K0B96_15965). Alternatively: Nitric oxide + H2O + Oxidized azurin <=> Nitrite + Reduced azurin + H+ (R00785, EC 1.7.2.1). Catalysed by nitrite reductase (NO-forming): nirK.
3. Nitric oxide <=> Nitrous oxide. Reaction R00294. No gene is listed for this step.
4. Nitrous oxide <=> Nitrogen. Nitrogen + 2 Ferricytochrome c + H2O <=> Nitrous oxide + 2 Ferrocytochrome c + 2 H+ (R02804, EC 1.7.2.4). Catalysed by nitrous-oxide reductase: nosZ (K0B96_16410).

Further reactions
- Acetyl-CoA <=> Malonyl-CoA. ATP + Acetyl-CoA + HCO3- <=> ADP + Orthophosphate + Malonyl-CoA (R00742, EC 6.4.1.2). Catalysed by acetyl-CoA carboxylase, biotin carboxylase subunit: accC (K0B96_02145); acetyl-CoA carboxylase carboxyl transferase subunit alpha: K0B96_11475; acetyl-CoA carboxylase carboxyl transferase subunit beta: accD (K0B96_07250); acetyl-CoA carboxylase biotin carboxyl carrier protein: accB (K0B96_02150).
- 3-Hydroxypropionyl-CoA <=> Propenoyl-CoA. 3-Hydroxypropionyl-CoA <=> Propenoyl-CoA + H2O (R03045, EC 4.2.1.17). Catalysed by 3-hydroxyacyl-CoA dehydrogenase / enoyl-CoA hydratase / 3-hydroxybutyryl-CoA epimerase: K0B96_02910.
- Crotonoyl-CoA <=> (S)-3-Hydroxybutanoyl-CoA. (S)-3-Hydroxybutanoyl-CoA <=> Crotonoyl-CoA + H2O (R03026, EC 4.2.1.17). Catalysed by 3-hydroxyacyl-CoA dehydrogenase / enoyl-CoA hydratase / 3-hydroxybutyryl-CoA epimerase: K0B96_02910.
- (S)-3-Hydroxybutanoyl-CoA <=> Acetoacetyl-CoA. (S)-3-Hydroxybutanoyl-CoA + NAD+ <=> Acetoacetyl-CoA + NADH + H+ (R01975, EC 1.1.1.35). Catalysed by 3-hydroxyacyl-CoA dehydrogenase / enoyl-CoA hydratase / 3-hydroxybutyryl-CoA epimerase: K0B96_02910.
- Acetoacetyl-CoA <=> Acetyl-CoA. 2 Acetyl-CoA <=> CoA + Acetoacetyl-CoA (R00238, EC 2.3.1.9). Catalysed by acetyl-CoA C-acetyltransferase: K0B96_03210.
- Oxaloacetate + Acetyl-CoA <=> Citrate. Citrate + CoA <=> Acetyl-CoA + H2O + Oxaloacetate (R00351, EC 2.3.3.1, 2.3.3.5). Catalysed by citrate synthase: K0B96_11810; 2-methylcitrate synthase: prpC (K0B96_01295).
- Isocitrate <=> Oxalosuccinate. Isocitrate + NADP+ <=> Oxalosuccinate + NADPH + H+ (R01899, EC 1.1.1.42). Catalysed by isocitrate dehydrogenase: K0B96_05665.
- Oxalosuccinate <=> 2-Oxoglutarate. Oxalosuccinate <=> 2-Oxoglutarate + CO2 (R00268, EC 1.1.1.42). Catalysed by isocitrate dehydrogenase: K0B96_05665.
- 2-Oxoglutarate <=> L-Glutamate. L-Glutamate + NADP+ + H2O <=> 2-Oxoglutarate + Ammonia + NADPH + H+ (R00248, EC 1.4.1.13, 1.4.1.3, 1.4.1.4). Catalysed by glutamate dehydrogenase (NAD(P)+): K0B96_08680; glutamate dehydrogenase (NADP+): gdhA (K0B96_16655); glutamate synthase (NADPH) large chain: gltB (K0B96_16910); glutamate synthase (NADPH) small chain: K0B96_16905.
- L-2-Aminoadipate 6-semialdehyde <=> L-2-Aminoadipate (R13037). Catalysed by L-aminoadipate-semialdehyde dehydrogenase: K0B96_12065.
- 5-Carboxy-2-pentenoyl-CoA <=> (3S)-3-Hydroxyadipyl-CoA. 5-Carboxy-2-pentenoyl-CoA + H2O <=> (3S)-3-Hydroxyadipyl-CoA (R06942, EC 4.2.1.17). Catalysed by 3-hydroxyacyl-CoA dehydrogenase / enoyl-CoA hydratase / 3-hydroxybutyryl-CoA epimerase: K0B96_02910.
- (3S)-3-Hydroxyadipyl-CoA <=> 3-Oxoadipyl-CoA. (3S)-3-Hydroxyadipyl-CoA + NAD+ <=> 3-Oxoadipyl-CoA + NADH + H+ (R06941, EC 1.1.1.35). Catalysed by 3-hydroxyacyl-CoA dehydrogenase / enoyl-CoA hydratase / 3-hydroxybutyryl-CoA epimerase: K0B96_02910.
- Acetate <=> Acetyl-CoA. ATP + Acetate + CoA <=> AMP + Diphosphate + Acetyl-CoA (R00235, EC 6.2.1.1). Catalysed by acetyl-CoA synthetase: acs (K0B96_08145).
- 10-Formyltetrahydrofolate <=> 5,10-Methenyltetrahydrofolate. 5,10-Methenyltetrahydrofolate + H2O <=> 10-Formyltetrahydrofolate + H+ (R01655, EC 3.5.4.9). Catalysed by methylenetetrahydrofolate dehydrogenase (NADP+) / methenyltetrahydrofolate cyclohydrolase: folD (K0B96_04095).
- 5,10-Methenyltetrahydrofolate <=> 5,10-Methylenetetrahydrofolate. 5,10-Methylenetetrahydrofolate + NADP+ <=> 5,10-Methenyltetrahydrofolate + NADPH (R01220, EC 1.5.1.5). Catalysed by methylenetetrahydrofolate dehydrogenase (NADP+) / methenyltetrahydrofolate cyclohydrolase: folD.
- 5,10-Methylenetetrahydrofolate <=> 5-Methyltetrahydrofolate. 5-Methyltetrahydrofolate + NAD+ <=> 5,10-Methylenetetrahydrofolate + NADH + H+ (R07168, EC 1.5.1.54). Catalysed by methylenetetrahydrofolate reductase (NADH): K0B96_04350; methionine synthase / methylenetetrahydrofolate reductase (NADH): K0B96_08575.
- (2R)-3-Sulfolactate <=> 3-Sulfopyruvate. (2R)-3-Sulfolactate + NAD+ <=> 3-Sulfopyruvate + NADH + H+ (R07136, EC 1.1.1.37). Catalysed by malate dehydrogenase: K0B96_01730.
- D-Galactonate <=> 2-Dehydro-3-deoxy-D-galactonate. D-Galactonate <=> 2-Dehydro-3-deoxy-D-galactonate + H2O (R03033, EC 4.2.1.6). Catalysed by galactonate dehydratase: dgoD (K0B96_00820).
- L-Aspartate <=> 4-Phospho-L-aspartate. ATP + L-Aspartate <=> ADP + 4-Phospho-L-aspartate (R00480, EC 2.7.2.4). Catalysed by aspartate kinase: K0B96_08040.
- 4-Phospho-L-aspartate <=> L-Aspartate 4-semialdehyde. L-Aspartate 4-semialdehyde + Orthophosphate + NADP+ <=> 4-Phospho-L-aspartate + NADPH + H+ (R02291, EC 1.2.1.11). Catalysed by aspartate-semialdehyde dehydrogenase: K0B96_09915.
- L-Ribulose 5-phosphate <=> D-Xylulose 5-phosphate (R05850, EC 5.1.3.4). Catalysed by L-ribulose-5-phosphate 4-epimerase: araD (K0B96_01770).
- D-Galacturonate <=> D-Tagaturonate (R01983, EC 5.3.1.12). Catalysed by glucuronate isomerase: uxaC (K0B96_14750).
- 3-Oxopropanoate <=> Acetyl-CoA. 3-Oxopropanoate + CoA + NAD+ <=> Acetyl-CoA + CO2 + NADH + H+ (R00705, EC 1.2.1.18, 1.2.1.27). Catalysed by malonate-semialdehyde dehydrogenase (acetylating) / methylmalonate-semialdehyde dehydrogenase: K0B96_12535.
- 3-Oxopropanoate <=> Acetyl-CoA. 3-Oxopropanoate + CoA + NADP+ <=> Acetyl-CoA + CO2 + NADPH + H+ (R00706, EC 1.2.1.18). Catalysed by malonate-semialdehyde dehydrogenase (acetylating) / methylmalonate-semialdehyde dehydrogenase: K0B96_12535.
- D-Fructose 6-phosphate <=> D-Fructose 1,6-bisphosphate. ATP + D-Fructose 6-phosphate <=> ADP + D-Fructose 1,6-bisphosphate (R00756, EC 2.7.1.11). Catalysed by ATP-dependent phosphofructokinase / diphosphate-dependent phosphofructokinase: K0B96_00080, K0B96_09880.
- Sulfate <=> Adenylyl sulfate. ATP + Sulfate <=> Diphosphate + Adenylyl sulfate (R00529, EC 2.7.7.4). Catalysed by sulfate adenylyltransferase subunit 1: K0B96_12045; sulfate adenylyltransferase subunit 2: cysD (K0B96_12040).
- 3'-Phosphoadenylyl sulfate <=> Sulfite. Thioredoxin + 3'-Phosphoadenylyl sulfate <=> Thioredoxin disulfide + Sulfite + Adenosine 3',5'-bisphosphate (R02021, EC 1.8.4.8). Catalysed by phosphoadenosine phosphosulfate reductase: K0B96_12035.
- Sulfite <=> Hydrogen sulfide. Hydrogen sulfide + 3 NADP+ + 3 H2O <=> Sulfite + 3 NADPH + 3 H+ (R00858, EC 1.8.1.2). Catalysed by sulfite reductase (NADPH) hemoprotein beta-component: K0B96_12025.
- cis,cis-Muconate <=> (S)-5-Oxo-2,5-dihydrofuran-2-acetate (R06989, EC 5.5.1.1). Catalysed by muconate cycloisomerase: K0B96_00550.
- 2-Methylcitrate <=> (Z)-But-2-ene-1,2,3-tricarboxylate. 2-Methylcitrate <=> (Z)-But-2-ene-1,2,3-tricarboxylate + H2O (R04424, EC 4.2.1.79). Catalysed by 2-methylcitrate dehydratase: K0B96_01290.
- Acetaldehyde <=> Acetate. Acetaldehyde + NAD+ + H2O <=> Acetate + NADH + H+ (R00710, EC 1.2.1.3). Catalysed by aldehyde dehydrogenase (NAD+): K0B96_02660.
- Glycolate <=> Glyoxylate. Glycolate + Oxygen <=> Glyoxylate + Hydrogen peroxide (R00475, EC 1.1.3.15). Catalysed by glycolate dehydrogenase FAD-linked subunit: K0B96_05480.
- Glycolate <=> Glyoxylate. Glycolate + Acceptor <=> Glyoxylate + Reduced acceptor (R00476, EC 1.1.99.14). Catalysed by glycolate dehydrogenase FAD-linked subunit: K0B96_05480.
- Glycolate <=> Glyoxylate. Glycolate + NAD+ <=> Glyoxylate + NADH + H+ (R00717, EC 1.1.1.29). Catalysed by glycerate dehydrogenase: K0B96_02985.
- Pyruvate <=> Phosphoenolpyruvate. ATP + Pyruvate <=> ADP + Phosphoenolpyruvate (R00200, EC 2.7.1.40). Catalysed by pyruvate kinase: pyk (K0B96_13090).
- Pyruvate <=> Acetyl-CoA. Pyruvate + CoA + NAD+ <=> Acetyl-CoA + CO2 + NADH + H+ (R00209, EC 1.2.1.104). Catalysed by pyruvate dehydrogenase E1 component subunit alpha: pdhA (K0B96_05160); pyruvate dehydrogenase E1 component subunit beta: K0B96_05155; dihydrolipoyl dehydrogenase: lpdA (K0B96_04430), lpdA (K0B96_06020); pyruvate dehydrogenase E2 component (dihydrolipoyllysine-residue acetyltransferase): K0B96_05150.
- 3-Methyl-cis,cis-hexadienedioate <=> 3-Methylmuconolactone (R09229, EC 5.5.1.1). Catalysed by muconate cycloisomerase: K0B96_00550.
- Oxaloacetate <=> Phosphoenolpyruvate. GTP + Oxaloacetate <=> GDP + Phosphoenolpyruvate + CO2 (R00431, EC 4.1.1.32). Catalysed by phosphoenolpyruvate carboxykinase (GTP): K0B96_08760.
- Oxaloacetate <=> Phosphoenolpyruvate. ITP + Oxaloacetate <=> IDP + Phosphoenolpyruvate + CO2 (R00726, EC 4.1.1.32). Catalysed by phosphoenolpyruvate carboxykinase (GTP): K0B96_08760.
- L-Glutamate <=> L-Glutamine. 2 L-Glutamate + NADP+ <=> L-Glutamine + 2-Oxoglutarate + NADPH + H+ (R00114, EC 1.4.1.13). Catalysed by glutamate synthase (NADPH) large chain: gltB; glutamate synthase (NADPH) small chain: K0B96_16905.
- L-Glutamate <=> 2-Oxoglutarate. L-Glutamate + NAD+ + H2O <=> 2-Oxoglutarate + Ammonia + NADH + H+ (R00243, EC 1.4.1.3). Catalysed by glutamate dehydrogenase (NAD(P)+): K0B96_08680.
- 2-Oxoglutarate <=> Succinyl-CoA. 2-Oxoglutarate + CoA + NAD+ <=> Succinyl-CoA + CO2 + NADH + H+ (R08549, EC 1.2.1.105). Catalysed by 2-oxoglutarate dehydrogenase E1 component: K0B96_04440; dihydrolipoyl dehydrogenase: lpdA; 2-oxoglutarate dehydrogenase E2 component (dihydrolipoamide succinyltransferase): odhB (K0B96_04435).
- 4-Aminobutanoate <=> Succinate semialdehyde. 4-Aminobutanoate + 2-Oxoglutarate <=> Succinate semialdehyde + L-Glutamate (R01648, EC 2.6.1.19). Catalysed by 4-aminobutyrate aminotransferase: K0B96_14685.
- L-Glutamate <=> L-Glutamyl-tRNA(Glu). tRNA(Glu) + L-Glutamate + ATP <=> L-Glutamyl-tRNA(Glu) + Diphosphate + AMP (R05578, EC 6.1.1.17). Catalysed by glutamyl-tRNA synthetase: gluQRS (K0B96_04905), K0B96_07045.
- L-Glutamyl-tRNA(Glu) <=> (S)-4-Amino-5-oxopentanoate. L-Glutamyl-tRNA(Glu) + NADPH + H+ <=> (S)-4-Amino-5-oxopentanoate + tRNA(Glu) + NADP+ (R04109, EC 1.2.1.70). Catalysed by glutamyl-tRNA reductase: hemA (K0B96_04950).
- (S)-4-Amino-5-oxopentanoate <=> 5-Aminolevulinate. 5-Aminolevulinate <=> (S)-4-Amino-5-oxopentanoate (R02272, EC 5.4.3.8). Catalysed by glutamate-1-semialdehyde 2,1-aminomutase: hemL (K0B96_10580).
- 5-Aminolevulinate <=> Porphobilinogen. 2 5-Aminolevulinate <=> Porphobilinogen + 2 H2O (R00036, EC 4.2.1.24). Catalysed by porphobilinogen synthase: hemB (K0B96_03420).
- Porphobilinogen <=> Hydroxymethylbilane. 4 Porphobilinogen + H2O <=> Hydroxymethylbilane + 4 Ammonia (R00084, EC 2.5.1.61). Catalysed by hydroxymethylbilane synthase: hemC (K0B96_09895).
- Hydroxymethylbilane <=> Uroporphyrinogen III. Hydroxymethylbilane <=> Uroporphyrinogen III + H2O (R03165, EC 4.2.1.75). Catalysed by uroporphyrinogen III methyltransferase / synthase: K0B96_09890.
- Uroporphyrinogen III <=> Precorrin 2. 2 S-Adenosyl-L-methionine + Uroporphyrinogen III <=> 2 S-Adenosyl-L-homocysteine + Precorrin 2 (R03194, EC 2.1.1.107). Catalysed by uroporphyrin-III C-methyltransferase: cobA (K0B96_12020); uroporphyrinogen III methyltransferase / synthase: K0B96_09890.
- 3-Phospho-D-glycerate <=> 3-Phosphonooxypyruvate. 3-Phospho-D-glycerate + NAD+ <=> 3-Phosphonooxypyruvate + NADH + H+ (R01513, EC 1.1.1.95). Catalysed by D-3-phosphoglycerate dehydrogenase / 2-oxoglutarate reductase: serA (K0B96_08025), K0B96_14755, K0B96_15495.
- D-Fructose 6-phosphate <=> D-Fructose 1,6-bisphosphate. Diphosphate + D-Fructose 6-phosphate <=> Orthophosphate + D-Fructose 1,6-bisphosphate (R00764, EC 2.7.1.90). Catalysed by ATP-dependent phosphofructokinase / diphosphate-dependent phosphofructokinase: K0B96_00080, K0B96_09880.
- D-Ribose 5-phosphate <=> 5-Phospho-alpha-D-ribose 1-diphosphate. ATP + D-Ribose 5-phosphate <=> AMP + 5-Phospho-alpha-D-ribose 1-diphosphate (R01049, EC 2.7.6.1). Catalysed by ribose-phosphate pyrophosphokinase: K0B96_13720.
- L-Serine <=> O-Acetyl-L-serine. L-Serine + Acetyl-CoA <=> O-Acetyl-L-serine + CoA (R00586, EC 2.3.1.30). Catalysed by serine O-acetyltransferase: K0B96_12055.
- Hydrogen sulfide + O-Acetyl-L-serine <=> Acetate + L-Cysteine. O-Acetyl-L-serine + Hydrogen sulfide <=> L-Cysteine + Acetate (R00897, EC 2.5.1.47). Catalysed by cysteine synthase: cysK (K0B96_05000), cysK (K0B96_16435).
- L-Serine <=> 5,10-Methylenetetrahydromethanopterin. L-Serine + 5,6,7,8-Tetrahydromethanopterin <=> 5,10-Methylenetetrahydromethanopterin + Glycine + H2O (R09099, EC 2.1.2.1). Catalysed by glycine hydroxymethyltransferase: K0B96_04755.
- 2-Phospho-D-glycerate <=> 3-Phospho-D-glycerate (R01518, EC 5.4.2.12). Catalysed by 2,3-bisphosphoglycerate-independent phosphoglycerate mutase: gpmI (K0B96_12675).
- alpha-D-Glucose 6-phosphate <=> beta-D-Fructose 6-phosphate (R02740, EC 5.3.1.9). Catalysed by glucose-6-phosphate isomerase: K0B96_08070.
- Homogentisate <=> 4-Maleylacetoacetate. Homogentisate + Oxygen <=> 4-Maleylacetoacetate (R02519, EC 1.13.11.5). Catalysed by homogentisate 1,2-dioxygenase: K0B96_15935.
- D-Gluconic acid <=> 6-Phospho-D-gluconate. ATP + D-Gluconic acid <=> ADP + 6-Phospho-D-gluconate (R01737, EC 2.7.1.12). Catalysed by gluconokinase: K0B96_15245.
- 2-Dehydro-3-deoxy-D-gluconate <=> (4S)-4,6-Dihydroxy-2,5-dioxohexanoate. 2-Dehydro-3-deoxy-D-gluconate + NAD+ <=> (4S)-4,6-Dihydroxy-2,5-dioxohexanoate + NADH + H+ (R01542, EC 1.1.1.127). Catalysed by 2-dehydro-3-deoxy-D-gluconate 5-dehydrogenase: kduD (K0B96_14730).
- L-Aspartate 4-semialdehyde <=> (2S,4S)-4-Hydroxy-2,3,4,5-tetrahydrodipicolinate. L-Aspartate 4-semialdehyde + Pyruvate <=> (2S,4S)-4-Hydroxy-2,3,4,5-tetrahydrodipicolinate + H2O (R10147, EC 4.3.3.7). Catalysed by 4-hydroxy-tetrahydrodipicolinate synthase: K0B96_01810, dapA (K0B96_08365), K0B96_12770.
- 3-Hydroxypimeloyl-CoA <=> 3-Oxopimeloyl-CoA. 3-Hydroxypimeloyl-CoA + NAD+ <=> 3-Oxopimeloyl-CoA + NADH + H+ (R05305, EC 1.1.1.35). Catalysed by 3-hydroxyacyl-CoA dehydrogenase / enoyl-CoA hydratase / 3-hydroxybutyryl-CoA epimerase: K0B96_02910.
- Ammonia <=> L-Glutamine. ATP + L-Glutamate + Ammonia <=> ADP + Orthophosphate + L-Glutamine (R00253, EC 6.3.1.2). Catalysed by glutamine synthetase: K0B96_04530.
- 3'-Phosphoadenylyl sulfate <=> Adenylyl sulfate. 3'-Phosphoadenylyl sulfate + H2O <=> Adenylyl sulfate + Orthophosphate (R00508, EC 3.1.3.7). Catalysed by bifunctional oligoribonuclease and PAP phosphatase NrnA: K0B96_07125.
- O-Succinyl-L-homoserine + Hydrogen sulfide <=> L-Homocysteine + Succinate (R01288, EC 2.5.1.48). Catalysed by cystathionine gamma-synthase: K0B96_02290, K0B96_15390.
- Thiosulfate <=> Sulfite. Thiosulfate + Cyanide ion <=> Sulfite + Thiocyanate (R01931, EC 2.8.1.1). Catalysed by thiosulfate/3-mercaptopyruvate sulfurtransferase: K0B96_02890.
- UDP-glucose <=> UDP-glucuronate. UDP-glucose + H2O + 2 NAD+ <=> UDP-glucuronate + 2 NADH + 2 H+ (R00286, EC 1.1.1.22). Catalysed by UDPglucose 6-dehydrogenase: K0B96_07295.
- O-Phospho-L-serine <=> L-Serine. O-Phospho-L-serine + H2O <=> L-Serine + Orthophosphate (R00582, EC 3.1.3.3). Catalysed by phosphoserine phosphatase: K0B96_07925.
- Ethanol <=> Acetaldehyde. Ethanol + NADP+ <=> Acetaldehyde + NADPH + H+ (R00746, EC 1.1.1.2). Catalysed by alcohol dehydrogenase (NADP+): K0B96_13930.
- D-Fructose <=> D-Fructose 1-phosphate. ATP + D-Fructose <=> ADP + D-Fructose 1-phosphate (R00866, EC 2.7.1.3). Catalysed by ketohexokinase: K0B96_10510.
- D-Fructose 1-phosphate <=> Glycerone phosphate. D-Fructose 1-phosphate <=> Glycerone phosphate + D-Glyceraldehyde (R02568, EC 4.1.2.13). Catalysed by fructose-bisphosphate aldolase, class I: K0B96_16350; fructose-bisphosphate aldolase, class II: K0B96_09665.
- beta-D-Glucose <=> beta-D-Glucose 6-phosphate. ATP + beta-D-Glucose <=> ADP + beta-D-Glucose 6-phosphate (R01600, EC 2.7.1.2). Catalysed by glucokinase: K0B96_03340.
- beta-D-Glucose <=> beta-D-Glucose 6-phosphate. Polyphosphate + beta-D-Glucose <=> Polyphosphate + beta-D-Glucose 6-phosphate (R02187, EC 2.7.1.63). Catalysed by polyphosphate glucokinase: K0B96_01945.
- alpha-D-Glucose <=> alpha-D-Glucose 6-phosphate. ATP + alpha-D-Glucose <=> ADP + alpha-D-Glucose 6-phosphate (R01786, EC 2.7.1.2). Catalysed by glucokinase: K0B96_03340.
- alpha-D-Glucose <=> alpha-D-Glucose 6-phosphate. Polyphosphate + alpha-D-Glucose <=> Polyphosphate + alpha-D-Glucose 6-phosphate (R02189, EC 2.7.1.63). Catalysed by polyphosphate glucokinase: K0B96_01945.
- D-Glucose 1-phosphate <=> alpha-D-Glucose 6-phosphate (R00959, EC 5.4.2.2). Catalysed by phosphoglucomutase: pgm (K0B96_02870), K0B96_09520.
- Butanoyl-CoA <=> Crotonoyl-CoA. Butanoyl-CoA + NAD+ <=> Crotonoyl-CoA + NADH + H+ (R01171, EC 1.3.1.44). Catalysed by enoyl-[acyl-carrier protein] reductase / trans-2-enoyl-CoA reductase (NAD+): K0B96_10170.
- myo-Inositol <=> 2,4,6/3,5-Pentahydroxycyclohexanone. myo-Inositol + NAD+ <=> 2,4,6/3,5-Pentahydroxycyclohexanone + NADH + H+ (R01183, EC 1.1.1.18). Catalysed by myo-inositol 2-dehydrogenase / D-chiro-inositol 1-dehydrogenase: K0B96_06790.
- 5-Deoxy-D-glucuronate <=> 2-Deoxy-5-keto-D-gluconic acid (R08503, EC 5.3.1.30). Catalysed by 5-deoxy-glucuronate isomerase: K0B96_00640.
- Benzoyl phosphate <=> Benzoate. Benzoyl phosphate + H2O <=> Benzoate + Orthophosphate (R01421, EC 3.6.1.7). Catalysed by acylphosphatase: K0B96_08565.
- D-Glucuronate <=> D-Fructuronate (R01482, EC 5.3.1.12). Catalysed by glucuronate isomerase: uxaC.
- Pyridoxine <=> Pyridoxal. Pyridoxine + NADP+ <=> Pyridoxal + NADPH + H+ (R01708, EC 1.1.1.65). Catalysed by pyridoxine 4-dehydrogenase: K0B96_00300.
- Pyridoxamine <=> Pyridoxal. Pyridoxamine + H2O + Oxygen <=> Pyridoxal + Ammonia + Hydrogen peroxide (R01710, EC 1.4.3.5). Catalysed by pyridoxamine 5'-phosphate oxidase: pdxH (K0B96_16665).
- Pyridoxine <=> Pyridoxal. Pyridoxine + Oxygen <=> Pyridoxal + Hydrogen peroxide (R01711, EC 1.4.3.5). Catalysed by pyridoxamine 5'-phosphate oxidase: pdxH.
- L-Homoserine <=> O-Phospho-L-homoserine. ATP + L-Homoserine <=> ADP + O-Phospho-L-homoserine (R01771, EC 2.7.1.39). Catalysed by homoserine kinase: K0B96_05915.
- O-Phospho-L-homoserine <=> L-Threonine. O-Phospho-L-homoserine + H2O <=> L-Threonine + Orthophosphate (R01466, EC 4.2.3.1). Catalysed by threonine synthase: thrC (K0B96_08045).
- L-Threonine <=> Glycine. L-Threonine <=> Glycine + Acetaldehyde (R00751, EC 4.1.2.48). Catalysed by threonine aldolase: K0B96_04790.
- L-Homoserine <=> L-Aspartate 4-semialdehyde. L-Homoserine + NAD+ <=> L-Aspartate 4-semialdehyde + NADH + H+ (R01773, EC 1.1.1.3). Catalysed by homoserine dehydrogenase: K0B96_08035.
- L-Homoserine <=> L-Aspartate 4-semialdehyde. L-Homoserine + NADP+ <=> L-Aspartate 4-semialdehyde + NADPH + H+ (R01775, EC 1.1.1.3). Catalysed by homoserine dehydrogenase: K0B96_08035.
- L-Homoserine <=> O-Succinyl-L-homoserine. Succinyl-CoA + L-Homoserine <=> CoA + O-Succinyl-L-homoserine (R01777, EC 2.3.1.46). Catalysed by homoserine O-acetyltransferase/O-succinyltransferase: K0B96_01100.
- 4-(4-Deoxy-alpha-D-gluc-4-enuronosyl)-D-galacturonate <=> 5-Dehydro-4-deoxy-D-glucuronate. 4-(4-Deoxy-alpha-D-gluc-4-enuronosyl)-D-galacturonate <=> 2 5-Dehydro-4-deoxy-D-glucuronate (R04382, EC 4.2.2.6). Catalysed by oligogalacturonide lyase: K0B96_02625, K0B96_10425.
- L-Rhamnose <=> L-Rhamnulose (R02437, EC 5.3.1.14). Catalysed by L-rhamnose isomerase / sugar isomerase: K0B96_04600.
- L-Rhamnulose <=> L-Rhamnulose 1-phosphate. ATP + L-Rhamnulose <=> ADP + L-Rhamnulose 1-phosphate (R03014, EC 2.7.1.5). Catalysed by rhamnulokinase: K0B96_04305.
- N-Succinyl-LL-2,6-diaminoheptanedioate <=> LL-2,6-Diaminoheptanedioate. N-Succinyl-LL-2,6-diaminoheptanedioate + H2O <=> Succinate + LL-2,6-Diaminoheptanedioate (R02734, EC 3.5.1.18). Catalysed by succinyl-diaminopimelate desuccinylase: K0B96_16660.
- LL-2,6-Diaminoheptanedioate <=> meso-2,6-Diaminoheptanedioate (R02735, EC 5.1.1.7). Catalysed by diaminopimelate epimerase: dapF (K0B96_10150).
- meso-2,6-Diaminoheptanedioate <=> L-Lysine. meso-2,6-Diaminoheptanedioate <=> L-Lysine + CO2 (R00451, EC 4.1.1.20). Catalysed by diaminopimelate decarboxylase: lysA (K0B96_01375), K0B96_06365.
- Vanillate <=> 3,4-Dihydroxybenzoate. Vanillate + Tetrahydrofolate <=> 3,4-Dihydroxybenzoate + 5-Methyltetrahydrofolate (R10136, EC 2.1.1.341). Catalysed by vanillate/3-O-methylgallate O-demethylase: K0B96_04355.
- L-Fuculose 1-phosphate <=> (S)-Lactaldehyde + Glycerone phosphate. L-Fuculose 1-phosphate <=> Glycerone phosphate + (S)-Lactaldehyde (R02262, EC 4.1.2.17). Catalysed by L-fuculose-phosphate aldolase: K0B96_08800.
- D-Fructose <=> D-Fructose 1-phosphate. Protein N(pi)-phospho-L-histidine + D-Fructose <=> Protein histidine + D-Fructose 1-phosphate (R03232, EC 2.7.1.202). Catalysed by fructose PTS system EIIA component: K0B96_14210.
- D-Allose 6-phosphate <=> D-Allulose 6-phosphate (R09030, EC 5.3.1.6). Catalysed by ribose 5-phosphate isomerase B: rpiB.
- (2E)-5-Methylhexa-2,4-dienoyl-CoA <=> 3-Hydroxy-5-methylhex-4-enoyl-CoA. (2E)-5-Methylhexa-2,4-dienoyl-CoA + H2O <=> 3-Hydroxy-5-methylhex-4-enoyl-CoA (R08093, EC 4.2.1.17). Catalysed by 3-hydroxyacyl-CoA dehydrogenase / enoyl-CoA hydratase / 3-hydroxybutyryl-CoA epimerase: K0B96_02910.
- 3-Hydroxy-5-methylhex-4-enoyl-CoA <=> 5-Methyl-3-oxo-4-hexenoyl-CoA. 3-Hydroxy-5-methylhex-4-enoyl-CoA + NAD+ <=> 5-Methyl-3-oxo-4-hexenoyl-CoA + NADH + H+ (R08094, EC 1.1.1.35). Catalysed by 3-hydroxyacyl-CoA dehydrogenase / enoyl-CoA hydratase / 3-hydroxybutyryl-CoA epimerase: K0B96_02910.
- 2,3,4,5-Tetrahydrodipicolinate <=> (2S,4S)-4-Hydroxy-2,3,4,5-tetrahydrodipicolinate. 2,3,4,5-Tetrahydrodipicolinate + NAD+ + H2O <=> (2S,4S)-4-Hydroxy-2,3,4,5-tetrahydrodipicolinate + NADH + H+ (R04198, EC 1.17.1.8). Catalysed by 4-hydroxy-tetrahydrodipicolinate reductase: dapB (K0B96_08360).
- 2,3,4,5-Tetrahydrodipicolinate <=> (2S,4S)-4-Hydroxy-2,3,4,5-tetrahydrodipicolinate. 2,3,4,5-Tetrahydrodipicolinate + NADP+ + H2O <=> (2S,4S)-4-Hydroxy-2,3,4,5-tetrahydrodipicolinate + NADPH + H+ (R04199, EC 1.17.1.8). Catalysed by 4-hydroxy-tetrahydrodipicolinate reductase: dapB.
- 3-Chloro-cis,cis-muconate <=> Protoanemonin. 3-Chloro-cis,cis-muconate <=> Protoanemonin + Hydrochloric acid + CO2 (R05390, EC 5.5.1.1). Catalysed by muconate cycloisomerase: K0B96_00550.
- N-Succinyl-LL-2,6-diaminoheptanedioate <=> N-Succinyl-2-L-amino-6-oxoheptanedioate. N-Succinyl-LL-2,6-diaminoheptanedioate + 2-Oxoglutarate <=> N-Succinyl-2-L-amino-6-oxoheptanedioate + L-Glutamate (R04475, EC 2.6.1.17). Catalysed by acetylornithine/N-succinyldiaminopimelate aminotransferase: K0B96_01575.
- Chloroacetaldehyde <=> Chloroacetic acid. Chloroacetaldehyde + NAD+ + H2O <=> Chloroacetic acid + NADH + H+ (R05286, EC 1.2.1.3). Catalysed by aldehyde dehydrogenase (NAD+): K0B96_02660.
- 4-Methylmuconolactone <=> 3-Methyl-cis,cis-hexadienedioate (R05300, EC 5.5.1.1). Catalysed by muconate cycloisomerase: K0B96_00550.
- trans-3-Chloroallyl aldehyde <=> trans-3-Chloroacrylic acid. trans-3-Chloroallyl aldehyde + H2O <=> trans-3-Chloroacrylic acid + 2 H+ (R05237, EC 1.2.1.3). Catalysed by aldehyde dehydrogenase (NAD+): K0B96_02660.
- cis-3-Chloroallyl aldehyde <=> cis-3-Chloroacrylic acid. cis-3-Chloroallyl aldehyde + H2O <=> cis-3-Chloroacrylic acid + 2 H+ (R05238, EC 1.2.1.3). Catalysed by aldehyde dehydrogenase (NAD+): K0B96_02660.
- D-Mannonate <=> 2-Dehydro-3-deoxy-D-gluconate. D-Mannonate <=> 2-Dehydro-3-deoxy-D-gluconate + H2O (R05606, EC 4.2.1.8). Catalysed by mannonate dehydratase: K0B96_09755.
- 3-Fluoro-cis,cis-muconate <=> 4-Fluoromuconolactone (R08116, EC 5.5.1.1). Catalysed by muconate cycloisomerase: K0B96_00550.
- 3-O-Methylgallate <=> Gallate. 3-O-Methylgallate + Tetrahydrofolate <=> Gallate + 5-Methyltetrahydrofolate (R09271, EC 2.1.1.341). Catalysed by vanillate/3-O-methylgallate O-demethylase: K0B96_04355.
- 1D-chiro-Inositol <=> 1-Keto-D-chiro-inositol. 1D-chiro-Inositol + NAD+ <=> 1-Keto-D-chiro-inositol + NADH + H+ (R09951, EC 1.1.1.369). Catalysed by myo-inositol 2-dehydrogenase / D-chiro-inositol 1-dehydrogenase: K0B96_06790.
- 2,6-Dihydroxybenzoate <=> Resorcinol. 2,6-Dihydroxybenzoate <=> Resorcinol + CO2 (R11353, EC 4.1.1.103). Catalysed by gamma-resorcylate decarboxylase: K0B96_14710.

Other genes on the map
- kduI (K0B96_14725): 5-dehydro-4-deoxy-D-glucuronate isomerase [K01815; EC 5.3.1.17]
- prpB (K0B96_01300): methylisocitrate lyase [K03417; EC 4.1.3.30]

Modules complete in this genome
- Pentose phosphate pathway (Pentose phosphate cycle) (M00004)
- Pentose phosphate pathway, oxidative phase, glucose-6P => ribulose-5P (M00006)
- Pentose phosphate pathway, non-oxidative phase, fructose-6P => ribose-5P (M00007)
- CAM (Crassulacean acid metabolism), dark (M00168)
- Methylcitrate cycle (M00982)

Related pathways
- Glycolysis / Gluconeogenesis; Citrate cycle (TCA cycle); Pentose phosphate pathway; Fructose and mannose metabolism; Ascorbate and aldarate metabolism; Purine metabolism; Glycine, serine and threonine metabolism; Lysine biosynthesis; Lysine degradation; Tyrosine metabolism; Phenylalanine metabolism; Benzoate degradation; Inositol phosphate metabolism; Pyruvate metabolism; Toluene degradation; Chloroalkane and chloroalkene degradation; Aminobenzoate degradation; Glyoxylate and dicarboxylate metabolism; Methane metabolism; Carbon fixation by Calvin cycle; Other carbon fixation pathways; Vitamin B6 metabolism; Nicotinate and nicotinamide metabolism; Pinene, camphor and geraniol degradation; Nitrogen metabolism; Sulfur metabolism; Caprolactam degradation
